Pathway: Peroxisome - Streptococcus pyogenes M1 476 (serotype M1)
KEGG pathway spym04146
Organism: Streptococcus pyogenes M1 476 (serotype M1) (Prokaryotes > Bacteria > Bacilli > Streptococcus)
The steps and any description are KEGG's general ones. This genome's genes are matched to them by orthology.
Only part of this genome's gene assignments is listed here.
Class: Cellular Processes > Transport and catabolism

## Genes
mvaK1 (M1GAS476_0741): mevalonate kinase [K00869; EC 2.7.1.36]
M1GAS476_0490: long-chain-fatty-acid-CoA ligase [K01897; EC 6.2.1.3]
sodA (M1GAS476_1208): superoxide dismutase [K04564; EC 1.15.1.1]
